Organism: Mitsuokella jalaludinii
Category: Metabolite Pathway / Metabolic
Propagated by homology from SMP0653491

## Summary
The metabolism of 1-Acyl-sn-glycero-3-phosphoethanolamine compounds represents a tightly coordinated sequence of biosynthetic and degradative processes that connect lipid metabolism with central carbon pathways such as glycolysis. The pathway typically begins with the formation of glycerol 3-phosphate, generated through the NADPH-dependent reduction of dihydroxyacetone phosphate (DHAP) by glycerol-3-phosphate dehydrogenase, linking the lipid pathway to glycolytic intermediates. This glycerol 3-phosphate then serves as a foundational scaffold for phospholipid biosynthesis. In the first acylation step, glycerol-3-phosphate acyltransferase transfers an acyl group from a corresponding acyl-CoA (such as lauroyl-, myristoyl-, or palmitoyl-CoA) to the sn-1 position, producing a lysophosphatidic acid (LysoPA) species. A second acyl chain, typically unsaturated, is added at the sn-2 position by 1-acylglycerol-3-phosphate O-acyltransferase, forming a fully acylated phosphatidic acid (PA). This PA is then activated by CDP-diglyceride synthetase using cytidine triphosphate (CTP) to yield CDP-diacylglycerol (CDP-DG), a key intermediate in the biosynthesis of phospholipids. Through the action of phosphatidylserine synthase, L-serine is incorporated to form phosphatidylserine (PS), which is subsequently decarboxylated by phosphatidylserine decarboxylase to produce phosphatidylethanolamine (PE). This PE can then undergo N-acylation of its ethanolamine headgroup, catalyzed by phospholipase A1, which transfers an additional acyl group (often saturated) from an acyl-CoA to form 1-Acyl-sn-glycero-3-phosphoethanolamine (N-acyl-PE). At this point, the N-acyl-PE molecule may function as a membrane-associated signaling or structural lipid. However, it can also be routed back into central metabolism. Glycerophosphoryl diester phosphodiesterase hydrolyzes the compound to yield 1-acyl-sn-glycerol 3-phosphate, ethanolamine, and a proton. The liberated ethanolamine is further catabolized by ethanolamine ammonia-lyase, which converts it into acetaldehyde and ammonia. Acetaldehyde is then oxidized by acetaldehyde dehydrogenase in the presence of NAD⁺ and Coenzyme A to form acetyl-CoA, a core metabolic intermediate that feeds directly into the TCA cycle or glycolysis via the acetyl-CoA.

Pathway: 1-Acyl-sn-glycero-3-phosphoethanolamine (N-C18:0) metabolism (SMP0701259)